SRR9220656.asm1 (Gibbons-Lab/2021_microbiome_course_data): Methionine Metabolism
Organism: an organism or community that the file does not name
32 reactions and 26 genes.
The model file names no subsystems; reactions are grouped by the subsystem or pathway that their identifiers have in BiGG, VMH, KEGG or MetaCyc, so a group may be only a fragment of its pathway.

reaction | equation | compartment | EC | gene rule | PMID
Acireductone dioxygenase | 1,2-Dihydroxy-5-(methylthio)pent-1-en-3-one + O2 -> 4-Methylthio-2-oxobutanoate + Formate + H+ | cytosol | 1.13.11.54 | - | -
Methionine transaminase | 4-Methylthio-2-oxobutanoate + L-Glutamate <-> 2-Oxoglutarate + H+ + L-Methionine | cytosol | 2.6.1.5, 2.6.1.57 | k141_0_146 or k141_115_188 | -
Methionine adenosyltransferase | ATP + H2O + L-Methionine -> S-Adenosyl-L-methionine + Phosphate + Diphosphate | cytosol | 2.5.1.6 | k141_125_36 | -
Cytosine 5 methyltransferase | S-Adenosyl-L-methionine + Cytosine <-> 5-Methylcytosine + S-Adenosyl-L-homocysteine + H+ | cytosol | 2.1.1.37 | k141_142_344 | -
S-adenosylhomocysteine nucleosidase | S-Adenosyl-L-homocysteine + H2O -> Adenine + S-Ribosyl-L-homocysteine | cytosol | 3.2.2.9 | k141_196_183 or k141_196_184 | -
S-ribosylhomocysteine cleavage enzyme | S-Ribosyl-L-homocysteine -> 4,5-dihydroxy-2,3-pentanedione + L-Homocysteine | cytosol | 4.4.1.21 | k141_125_309 | -
Autoinducer-2 kinase | ATP + 4,5-dihydroxy-2,3-pentanedione -> ADP + (4S)-4-hydroxy-5-phosphonooxypentane-2,3-dione + H+ | cytosol | - | k141_118_36 | -
Phospho-AI-2 isomerase | (4S)-4-hydroxy-5-phosphonooxypentane-2,3-dione -> 3-hydroxy-5-phosphonooxypentane-2,4-dione | cytosol | - | k141_118_29 | -
3-hydroxy-2,4-pentadione 5-phosphate thiolase | CoA + 3-hydroxy-5-phosphonooxypentane-2,4-dione -> Acetyl-CoA + Dihydroxyacetone phosphate | cytosol | - | k141_118_30 | -
Homoserine O trans acetylase | Acetyl-CoA + L-Homoserine -> O Acetyl L homoserine + CoA | cytosol | 2.3.1.31 | k141_0_193 or k141_198_3 | -
O acetylhomoserine  thiol  lyase | O Acetyl L homoserine + Methanethiol -> Acetate + H+ + L-Methionine | cytosol | 2.5.1.49 | k141_120_85 | -
Metb1 (rev) | O Acetyl L homoserine + L-Cysteine <-> Acetate + L-Cystathionine + H+ | cytosol | 2.5.1.48 | k141_73_108 | -
Cystathionine g lyase | L-Cystathionine + H2O -> 2-Oxobutanoate + L-Cysteine + Ammonium | cytosol | 4.4.1.1 | k141_198_3 or k141_73_108 | -
O-succinylhomoserine lyase (L-cysteine) | L-Cysteine + O-Succinyl-L-homoserine -> L-Cystathionine + H+ + Succinate | cytosol | 2.5.1.48 | k141_73_108 | -
Cystathionine b-lyase | L-Cystathionine + H2O -> L-Homocysteine + Ammonium + Pyruvate | cytosol | 4.4.1.8 | k141_142_11 or k141_198_3 or k141_73_108 | -
Adenosylhomocysteinase | S-Adenosyl-L-homocysteine + H2O <-> Adenosine + L-Homocysteine | cytosol | 3.3.1.1 | k141_196_183 | -
Cystathionine beta synthase | L-Homocysteine + L-Serine -> L-Cystathionine + H2O | cytosol | 4.2.1.22 | k141_120_85 | -
Homocysteine S-methyltransferase | S-Adenosyl-L-methionine + L-Homocysteine -> S-Adenosyl-L-homocysteine + H+ + L-Methionine | cytosol | 2.1.1.10 | k141_0_187 or k141_196_108 | -
Methionine g lyase | H2O + L-Methionine -> 2-Oxobutanoate + Methanethiol + Ammonium | cytosol | 4.4.1.11 | k141_73_108 | -
MS_1 | L-Homocysteine + 5 Methyltetrahydropteroyltri L glutamate C25H36N8O12 <-> Tetrahydropteroyltri L glutamate C24H34N8O12 + L-Methionine | cytosol | - | k141_1_103 | -
Homocysteine Methyltransferase | L-Homocysteine + S-Methyl-L-methionine -> H+ + 2 L-Methionine | cytosol | 2.1.1.10 | - | -
Methionine synthase | 5-Methyltetrahydrofolate + L-Homocysteine -> H+ + L-Methionine + 5,6,7,8-Tetrahydrofolate | cytosol | 2.1.1.13 | k141_0_187 or k141_100_20 or (k141_0_187 and k141_100_20) | -
5 methyltetrahydropteroyltriglutamate homocysteine S methyltransferase | L-Homocysteine + 5 Methyltetrahydropteroyltri L glutamate C25H36N8O12 -> Tetrahydropteroyltri L glutamate C24H34N8O12 + L-Methionine | cytosol | 2.1.1.14 | k141_100_20 | -
O succinylhomoserine lyase  H2S | Hydrogen sulfide + O-Succinyl-L-homoserine <-> L-Homocysteine + Succinate + H+ | cytosol | 2.5.1.-, 2.5.1.48 | k141_198_3 or k141_73_108 | -
O-succinylhomoserine lyase (H2S) | Hydrogen sulfide + O-Succinyl-L-homoserine <-> H+ + L-Homocysteine + Succinate | cytosol | 2.5.1.-, 2.5.1.48 | k141_198_3 or k141_73_108 | -
O acetylhomoserine  thiol  lyase | O Acetyl L homoserine + Hydrogen sulfide -> Acetate + H+ + L-Homocysteine | cytosol | 2.5.1.49 | k141_198_3 or k141_73_108 | -
4,5-dihydroxy-2,3-pentanedione cyclization (spontaneous) | 4,5-dihydroxy-2,3-pentanedione -> (2R,4S)-2-methyl-2,4-dihydroxydihydrofuran-3-one | cytosol | - | none (spontaneous) | -
(2R,4S)-2-methyl-2,3,3,4-tetrahydroxytetrahydrofuran synthesis (spontaneous) | H2O + (2R,4S)-2-methyl-2,4-dihydroxydihydrofuran-3-one -> (2R,4S)-2-methyl-2,3,3,4-tetrahydroxytetrahydrofuran | cytosol | - | none (spontaneous) | -
Homoserine O-succinyltransferase | L-Homoserine + Succinyl-CoA -> CoA + O-Succinyl-L-homoserine | cytosol | 2.3.1.46 | k141_0_193 | -
O succinylhomoserine lyase  elimination   reversible | H2O + O-Succinyl-L-homoserine -> 2-Oxobutanoate + H+ + Ammonium + Succinate | cytosol | 2.5.1.48, 4.2.99.9 | k141_73_108 | -
L-methionine-S-oxide reductase | L-Methionine Sulfoxide + Reduced thioredoxin -> H2O + L-Methionine + Oxidized thioredoxin | cytosol | 1.8.4.13, 1.8.4.14 | k141_34_16 or (k141_100_65 and k141_142_219) or (k141_100_65 and k141_34_16) or (k141_100_65 and k141_44_6) or (k141_142_219 and k141_179_14) or (k141_142_219 and k141_26_6) or (k141_179_14 and k141_34_16) or (k141_26_6 and k141_34_16) or (k141_26_6 and k141_44_6) | -
L-methionine-R-sulfoxide reductase | L-methionine-R-sulfoxide + Reduced thioredoxin -> H2O + L-Methionine + Oxidized thioredoxin | cytosol | 1.8.4.14 | k141_100_65 or k141_142_166 or k141_26_6 or k141_34_16 or (k141_100_65 and k141_142_166) or (k141_100_65 and k141_142_219) or (k141_100_65 and k141_34_16) or (k141_142_166 and k141_26_6) or (k141_142_219 and k141_179_14) or (k141_142_219 and k141_26_6) or (k141_179_14 and k141_34_16) or (k141_26_6 and k141_34_16) | -

Genes: k141_196_183, k141_196_184, k141_120_85, k141_198_3, k141_73_108, k141_118_36, k141_0_146, k141_115_188, k141_142_11, k141_142_344, k141_0_187, k141_196_108, k141_0_193, k141_125_36, k141_100_20, k141_34_16, k141_100_65, k141_142_219, k141_44_6, k141_179_14, k141_26_6, k141_142_166, k141_1_103, k141_118_29, k141_118_30, k141_125_309